1581050.0 (lanl/friendlyNets): molybdenum cofactor biosynthesis
Organism: Corynebacterium sp. HMSC04H06
7 reactions and 9 genes.
The model file names no subsystems; reactions are grouped by the subsystem or pathway that their identifiers have in BiGG, VMH, KEGG or MetaCyc, so a group may be only a fragment of its pathway.

1. adenylyltransferase and sulfurtransferase MOCS3 (rxn21729_c0), EC 2.7.7.80
   Carboxyadenylated-MPT-synthases + PPi → MPT-Synthases + ATP  (cytosol)
   Genes: WP_070768535.1

2. thiocarboxylated molybdopterin synthase:cyclic pyranopterin monophosphate sulfurtransferase (rxn24830_c0), EC 2.8.1.12
   Molybdopterin + 2 MPT-Synthases → H2O + 8-amino-2,12,12-trihydroxy-4,4a,5a,6,9,10,11,11a,12,12a-decahydro-[1,3,2]dioxaphosphinino[4',5':5,6]pyrano[3,2-g]pteridine 2-oxide + 2 Thiocarboxylated-MPT-synthases  (cytosol)
   Genes: WP_070768534.1

3. rxn41896_c0, EC 2.8.1.12
   8-amino-2,12,12-trihydroxy-4,4a,5a,6,9,10,11,11a,12,12a-decahydro-[1,3,2]dioxaphosphinino[4',5':5,6]pyrano[3,2-g]pteridine 2-oxide + 2 Thiocarboxylated-MPT-synthases + H2O ⇌ Molybdopterin + 2 C-terminal Gly-Gly residue + 4 H+  (cytosol)
   Genes: WP_070768534.1

4. ATP:molybdopterin adenylyltransferase (rxn16574_c0), EC 2.7.7.75
   ATP + Molybdopterin ⇌ PPi + 5'-O-{[({[(5aR,8R,9aR)-2-amino-4-oxo-6-sulfanyl-7-sulfido-3,5,5a,8,9a,10-hexahydro-4H-pyrano[3,2-g]pteridin-8-yl]methoxy}phosphinato)oxy]phosphinato}adenosine  (cytosol)
   Genes: WP_083319071.1 or WP_070768533.1

5. adenylyl-molybdopterin:molybdate molybdate transferase (AMP-forming) (rxn16583_c0), EC 2.10.1.1
   Molybdate + 5'-O-{[({[(5aR,8R,9aR)-2-amino-4-oxo-6-sulfanyl-7-sulfido-3,5,5a,8,9a,10-hexahydro-4H-pyrano[3,2-g]pteridin-8-yl]methoxy}phosphinato)oxy]phosphinato}adenosine + H+ → Mo-molybdopterin + H2O + AMP  (cytosol)
   Genes: WP_070767884.1 or WP_070768532.1 or WP_070769017.1

6. rxn45996_c0, EC 4.6.1.17
   H2O + (8S)-3',8-cyclo-7,8-dihydroguanosine 5'-triphosphate ⇌ PPi + 8-amino-2,12,12-trihydroxy-4,4a,5a,6,9,10,11,11a,12,12a-decahydro-[1,3,2]dioxaphosphinino[4',5':5,6]pyrano[3,2-g]pteridine 2-oxide  (cytosol)
   Genes: WP_070769018.1

7. rxn45425_c0, EC 4.1.99.22
   A(H2) + S-Adenosyl-L-methionine + GTP ⇌ 5'-Deoxyadenosine + an oxidized electron carrier + (8S)-3',8-cyclo-7,8-dihydroguanosine 5'-triphosphate + L-Methionine + H+  (cytosol)
   Genes: WP_070769016.1